1378168.0 (lanl/friendlyNets): Valine, leucine and isoleucine degradation
Organism: Firmicutes bacterium ASF500
5 reactions and 3 genes.
The model file names no subsystems; reactions are grouped by the subsystem or pathway that their identifiers have in BiGG, VMH, KEGG or MetaCyc, so a group may be only a fragment of its pathway.

1. (2S,3S)-3-hydroxy-2-methylbutanoyl-CoA:NAD+ oxidoreductase (rxn02933_c0), EC 1.1.1.178, 1.1.1.35
   2-methyl-3-hydroxy-butyryl-CoA + NAD ⇌ 2-Methylacetoacetyl-CoA + NADH + H+  (cytosol)
   Genes: USF28340.1

2. acetyl-CoA:propanoyl-CoA 2-C-acetyltransferase (rxn00676_c0), EC 2.3.1.16, 2.3.1.9
   Acetyl-CoA + Propionyl-CoA ⇌ CoA + 2-Methylacetoacetyl-CoA  (cytosol)
   Genes: USF27302.1

3. L-Isoleucine:2-oxoglutarate aminotransferase (rxn01575_c0), EC 2.6.1.42
   L-Isoleucine + 2-Oxoglutarate ⇌ 3MOP + L-Glutamate  (cytosol)
   Genes: USF27530.1

4. L-Valine:2-oxoglutarate aminotransferase (rxn00903_c0), EC 2.6.1.42, 2.6.1.6
   L-Valine + 2-Oxoglutarate ⇌ L-Glutamate + 3-Methyl-2-oxobutanoate  (cytosol)
   Genes: USF27530.1

5. L-Leucine:2-oxoglutarate aminotransferase (rxn00806_c0), EC 2.6.1.42, 2.6.1.6, 2.6.1.67
   2-Oxoglutarate + L-Leucine ⇌ 4MOP + L-Glutamate  (cytosol)
   Genes: USF27530.1